Lactobacillus fabifermentans DSM 21115 (Tjmoutinho/Lactobacillus): Alanine, aspartate and glutamate metabolism
Organism: Lactiplantibacillus fabifermentans DSM 21115
13 reactions and 19 genes.
The model file names no subsystems; reactions are grouped by the subsystem or pathway that their identifiers have in BiGG, VMH, KEGG or MetaCyc, so a group may be only a fragment of its pathway.

1. Succinate-semialdehyde:NADP+ oxidoreductase, EC 1.2.1.16, 1.2.1.79
   H2O + NADP + 4-Oxobutanoate -> NADPH + Succinate + 2 H+  (cytosol)
   Genes: 1578_._21_._peg_._2897

2. N-Acetyl-L-aspartate amidohydrolase, EC 3.5.1.15
   H2O + N-Acetyl-L-aspartate <-> Acetate + L-Aspartate  (cytosol)
   Genes: 1578_._21_._peg_._1245

3. L-aspartate:L-glutamine amido-ligase (AMP-forming), EC 6.3.5.4
   H2O + ATP + L-Aspartate + L-Glutamine -> PPi + AMP + L-Glutamate + 2 H+ + L-Asparagine  (cytosol)
   Genes: 1578_._21_._peg_._1217

4. L-Glutamate:ammonia ligase (ADP-forming), EC 6.3.1.2
   ATP + NH3 + L-Glutamate -> ADP + Phosphate + L-Glutamine + H+  (cytosol)
   Genes: 1578_._21_._peg_._2073

5. L-Glutamate:NADP+ oxidoreductase (deaminating), EC 1.4.1.3, 1.4.1.4
   H2O + NADP + L-Glutamate <-> NADPH + NH3 + 2-Oxoglutarate + H+  (cytosol)
   Genes: 1578_._21_._peg_._512

6. L-Aspartate:2-oxoglutarate aminotransferase, EC 2.6.1.1
   2-Oxoglutarate + L-Aspartate <-> L-Glutamate + Oxaloacetate  (cytosol)
   Genes: 1578_._21_._peg_._2035 or 1578_._21_._peg_._215 or 1578_._21_._peg_._217 or 1578_._21_._peg_._2648 or 1578_._21_._peg_._2689 or 1578_._21_._peg_._7 or 1578_._21_._peg_._770

7. L-Asparagine amidohydrolase, EC 3.5.1.1, 3.5.1.38
   H2O + L-Asparagine -> NH3 + L-Aspartate  (cytosol)
   Genes: 1578_._21_._peg_._43

8. L-Aspartate:ammonia ligase (AMP-forming), EC 6.3.1.1, 6.3.5.4
   ATP + NH3 + L-Aspartate -> PPi + AMP + 2 H+ + L-Asparagine  (cytosol)
   Genes: 1578_._21_._peg_._704

9. L-Citrulline:L-aspartate ligase (AMP-forming), EC 6.3.4.5
   ATP + L-Aspartate + Citrulline <-> PPi + AMP + 2 H+ + L-Argininosuccinate  (cytosol)
   Genes: 1578_._21_._peg_._1343

10. 2-(Nomega-L-arginino)succinate arginine-lyase (fumarate-forming), EC 4.3.2.1
   L-Argininosuccinate <-> L-Arginine + Fumarate  (cytosol)
   Genes: 1578_._21_._peg_._1342

11. L-Aspartate ammonia-lyase, EC 3.5.1.38, 4.3.1.1
   L-Aspartate <-> NH3 + Fumarate  (cytosol)
   Genes: 1578_._21_._peg_._2366 or 1578_._21_._peg_._2367

12. Succinate-semialdehyde:NAD+ oxidoreductase, EC 1.2.1.16, 1.2.1.24
   H2O + NAD + 4-Oxobutanoate -> NADH + Succinate + 2 H+  (cytosol)
   Genes: 1578_._21_._peg_._2897

13. Carbon-dioxide:ammonia ligase (ADP-forming,carbamate-phosphorylating), EC 6.3.4.16, 6.3.4.16-
   H2O + 2 ATP + CO2 + NH3 <-> 2 ADP + Phosphate + 3 H+ + Carbamoylphosphate  (cytosol)
   Genes: 1578_._21_._peg_._392